Model Exported from COBRA Toolbox (emilpaulitz/PCM): MetaCyc:methylglyoxal degradation I
Organism: an organism or community that the file does not name
6 reactions and 3 genes.

1. (R)-S-Lactoylglutathione hydrolase (R01736_EXP_1)
   H2O, water + (R)-S-Lactoylglutathione → Glutathione + 2 H+, proton + (R)-Lactate  (chloroplast)
   Genes: ATAre_1_1G14990

2. (R)-S-Lactoylglutathione hydrolase (reversible) (R01736_REV_EXP_1)
   Glutathione + 2 H+, proton + (R)-Lactate → H2O, water + (R)-S-Lactoylglutathione  (chloroplast)
   Genes: ATAre_1_1G14990

3. (R)-S-Lactoylglutathione hydrolase (R01736_EXP_2)
   H2O, water + (R)-S-Lactoylglutathione → Glutathione + 2 H+, proton + (R)-Lactate  (chloroplast)
   Genes: ATAre_1_2G29770

4. (R)-S-Lactoylglutathione hydrolase (reversible) (R01736_REV_EXP_2)
   Glutathione + 2 H+, proton + (R)-Lactate → H2O, water + (R)-S-Lactoylglutathione  (chloroplast)
   Genes: ATAre_1_2G29770

5. (R)-S-Lactoylglutathione methylglyoxal-lyase (isomerizing) (R02530)
   (R)-S-Lactoylglutathione → Glutathione + H+, proton + Methylglyoxal  (chloroplast)
   Genes: ATAre_1_1G58970

6. (R)-S-Lactoylglutathione methylglyoxal-lyase (isomerizing) (reversible) (R02530_REV)
   Glutathione + H+, proton + Methylglyoxal → (R)-S-Lactoylglutathione  (chloroplast)
   Genes: ATAre_1_1G58970

Genes: ATAre_1_1G14990, ATAre_1_2G29770, ATAre_1_1G58970